Cholesterol biosynthesis 2 in Homo sapiens
Subsystem of blankName (saracardoso/Metabolic_Models), a genome-scale metabolic model of Homo sapiens. It holds 4 reactions and 3 genes.

1. MAR01533, EC 1.3.1.72
   5alpha-cholesta-7,24-dien-3beta-ol + H+ + NADPH => lathosterol + NADP+  (cytosol)
   Genes: DHCR24
   Evidence: PMID 7946524 Closed in the default model.

2. MAR01557, EC 1.14.21.6
   H+ + lathosterol + NADH + O2 => 2 H2O + NAD+ + provitamin D3  (cytosol)
   Genes: SC5D
   Evidence: PMID 11731337, 7946524 Closed in the default model.

3. MAR01565, EC 1.3.1.21
   H+ + NADPH + provitamin D3 => cholesterol + NADP+  (cytosol)
   Genes: DHCR7
   Evidence: PMID 15670717, 7946524, 9465114

4. MAR01558, EC 1.14.21.6
   H+ + lathosterol + NADPH + O2 => 2 H2O + NADP+ + provitamin D3  (cytosol)
   Genes: SC5D
   Evidence: PMID 11731337, 7946524

Genes: DHCR24, SC5D, DHCR7